One subsystem of Pichia pastoris GEM model (genmnz/ashry), a genome-scale metabolic model of Komagataella pastoris: 53 reactions.

- H2O + episterol ester, yeast-specific -> H+ + Average fatty acid + episterol in the extracellular space. episterol ester hydrolase, yeast-specific (extracellular), no gene assigned.
- H2O + ergosterol ester, yeast-specific -> H+ + Average fatty acid + Ergosterol in the extracellular space. ergosterol ester hydrolase, yeast-specific (extracellular), no gene assigned.
- H2O + fecosterol ester, yeast-specific -> H+ + Average fatty acid + fecosterol in the extracellular space. fecosterol ester hydrolase, yeast-specific (extracellular, no gene assigned.
- H2O + lanosterol ester, yeast-specific -> H+ + Average fatty acid + Lanosterol in the extracellular space. lanosterol ester hydrolase, yeast-specific (extracellular), no gene assigned.
- H2O + zymosterol ester, yeast-specific -> H+ + Average fatty acid + zymosterol in the extracellular space. zymosterol ester hydrolase, yeast-specific (extracellular), no gene assigned.
- H+ + CoA + Hydroxymethylglutaryl-CoA <-> H2O + Acetyl-CoA + Acetoacetyl-CoA in the mitochondria. Hydroxymethylglutaryl CoA synthase, mitochondrial (EC 4.1.3.5), no gene assigned.
- CTP + (R)-Mevalonate -> H+ + CDP + (R)-5-Phosphomevalonate in the cytosol. mevalonate kinase (ctp) (EC 2.7.1.36), no gene assigned.
- ATP + (R)-5-Phosphomevalonate -> ADP + (R)-5-Diphosphomevalonate in the cytosol. phosphomevalonate kinase (EC 2.7.4.2), no gene assigned.
- ATP + (R)-5-Diphosphomevalonate -> Phosphate + CO2 + ADP + Isopentenyl diphosphate in the cytosol. diphosphomevalonate decarboxylase (EC 4.1.1.33), no gene assigned.
- 13 Isopentenyl diphosphate + Farnesyl diphosphate -> 13 Diphosphate + Dehydrodolichol diphosphate in the cytosol. Farnesyl diphosphate:Isopentenyl diphosphate farnesyl cistransferase (EC 2.5.1.31, 2.5.1.-), no gene assigned.
- H2O + Dehydrodolichol diphosphate -> Diphosphate + Dehydrodolichol in the cytosol. Dehydrodolichol-PP phosphatase, no gene assigned.
- H+ + NADPH + Dehydrodolichol <-> NADP + Dolichol in the cytosol. Dehydrodolichol saturase, no gene assigned.
- 2 Isopentenyl diphosphate + Geranylgeranyl diphosphate -> 2 Diphosphate + all-trans-Hexaprenyl diphosphate in the cytosol. Coq1 (EC 2.5.1.82), no gene assigned.
- Isopentenyl diphosphate + Dimethylallyl diphosphate -> Diphosphate + Geranyl diphosphate in the cytosol. dimethylallyltranstransferase (EC 2.5.1.1), no gene assigned.
- Isopentenyl diphosphate + Geranyl diphosphate -> Diphosphate + Farnesyl diphosphate in the cytosol. geranyltranstransferase (EC 2.5.1.10), no gene assigned.
- Isopentenyl diphosphate + Farnesyl diphosphate -> Diphosphate + Geranylgeranyl diphosphate in the cytosol. farnesyltranstransferase (EC 2.5.1.29), no gene assigned.
- H+ + NADPH + 2 Farnesyl diphosphate -> 2 Diphosphate + NADP + Squalene in the cytosol. Squalene synthase (EC 2.5.1.21), no gene assigned.
- Isopentenyl diphosphate <-> Dimethylallyl diphosphate in the cytosol. isopentenyl-diphosphate D-isomerase (EC 5.3.3.2), no gene assigned.
- GTP + (R)-Mevalonate -> H+ + GDP + (R)-5-Phosphomevalonate in the cytosol. mevalonate kinase (gtp) (EC 2.7.1.36), no gene assigned.
- UTP + (R)-Mevalonate -> H+ + UDP + (R)-5-Phosphomevalonate in the cytosol. mevalonate kinase (utp) (EC 2.7.1.36), no gene assigned.
- H+ + NADPH + Ergosta-5,7,22,24,(28)-tetraen-3beta-ol -> NADP + Ergosterol in the endoplasmic Reticulum. C-s24 sterol reductase, endoplamic reticular (EC 1.3.1.71), no gene assigned.
- 2 NADP + CoA + (R)-Mevalonate <-> 2 H+ + 2 NADPH + Hydroxymethylglutaryl-CoA in the cytosol. Hydroxymethylglutaryl CoA reductase (EC 1.1.1.34), no gene assigned.
- H+ + CoA + Hydroxymethylglutaryl-CoA <-> H2O + Acetyl-CoA + Acetoacetyl-CoA in the cytosol. Hydroxymethylglutaryl CoA synthase (EC 2.3.3.10), no gene assigned.
- (S)-2,3-Epoxysqualene -> Lanosterol in the cytosol. lanosterol synthase (EC 5.4.99.7), no gene assigned.
- 2 H+ + 3 Oxygen + 3 NADH + Lanosterol -> 4 H2O + 3 NAD+ + Formate + 4,4-dimethylcholesta-8,14,24-trienol in the cytosol. cytochrome P450 lanosterol 14-alpha-demethylase (NAD), no gene assigned.
- H+ + NADPH + 4,4-dimethylcholesta-8,14,24-trienol -> NADP + 4,4-dimethylzymosterol in the cytosol. C-14 sterol reductase (EC 1.3.1.70), no gene assigned.
- 2 H+ + 3 Oxygen + 3 NADPH + 4,4-dimethylzymosterol -> 4 H2O + 3 NADP + 4alpha-Methylzymosterol-4-carboxylate in the cytosol. C-4 sterol methyl oxidase (4,4-dimethylzymosterol) (EC 1.14.13.72), no gene assigned.
- NAD+ + 4alpha-Methylzymosterol-4-carboxylate -> CO2 + NADH + 4-Methylzymosterol intermediate 2 in the cytosol. C-3 sterol dehydrogenase (4-methylzymosterol) (EC 1.1.1.170), no gene assigned.
- H+ + NADPH + 4-Methylzymosterol intermediate 2 -> NADP + 4-methylzymosterol in the cytosol. C-3 sterol keto reductase (4-methylzymosterol) (EC 1.1.1.270), no gene assigned.
- 2 H+ + 3 Oxygen + 3 NADPH + 4-methylzymosterol -> 4 H2O + 3 NADP + zymosterol intermediate 1 (4alpha-carboxy-5alpha-cholesta-8,24-dien-3beta-ol) in the cytosol. C-4 sterol methyl oxidase (4-methylzymosterol), no gene assigned.
- NAD+ + zymosterol intermediate 1 (4alpha-carboxy-5alpha-cholesta-8,24-dien-3beta-ol) -> CO2 + NADH + zymosterol intermediate 2 in the cytosol. C-3 sterol dehydrogenase (zymosterol) (EC 5.3.3.1), no gene assigned.
- H+ + NADPH + zymosterol intermediate 2 -> NADP + zymosterol in the cytosol. C-3 sterol keto reductase (zymosterol), no gene assigned.
- S-Adenosyl-L-methionine + zymosterol -> H+ + S-Adenosyl-L-homocysteine + fecosterol in the cytosol. S-adenosyl-methionine delta-24-sterol-c-methyltransferase (EC 2.1.1.41), no gene assigned.
- fecosterol -> episterol in the cytosol. C-8 sterol isomerase, no gene assigned.
- H+ + Oxygen + NADPH + episterol -> 2 H2O + NADP + ergosta-5,7,24(28)-trienol in the cytosol. C-5 sterol desaturase (EC 1.3.3.-), no gene assigned.
- H+ + Oxygen + NADH + ergosta-5,7,24(28)-trienol -> 2 H2O + NAD+ + Ergosta-5,7,22,24,(28)-tetraen-3beta-ol in the cytosol. C-22 sterol desaturase (NAD), no gene assigned.
- H+ + Oxygen + NADPH + ergosta-5,7,24(28)-trienol -> 2 H2O + NADP + Ergosta-5,7,22,24,(28)-tetraen-3beta-ol in the cytosol. C-22 sterol desaturase (NADP) (EC 1.14.14.-), no gene assigned.
- Average acyl-CoA + episterol -> CoA + episterol ester, yeast-specific in the cytosol. Acyl-CoA:episterol acyltransferase, yeast-specific (EC 2.3.1.26), no gene assigned.
- H2O + episterol ester, yeast-specific -> H+ + Average fatty acid + episterol in the cytosol. episterol ester hydrolase, yeast-specific (EC 3.1.1.13), no gene assigned.
- Average acyl-CoA + fecosterol -> CoA + fecosterol ester, yeast-specific in the cytosol. Acyl-CoA:fecosterol acyltransferase, yeast-specific (EC 2.3.1.26), no gene assigned.
- H2O + fecosterol ester, yeast-specific -> H+ + Average fatty acid + fecosterol in the cytosol. fecosterol ester hydrolase, yeast-specific (EC 3.1.1.13), no gene assigned.
- Average acyl-CoA + zymosterol -> CoA + zymosterol ester, yeast-specific in the cytosol. Acyl-CoA:zymosterol acyltransferase, yeast-specific (EC 2.3.1.26), no gene assigned.
- H2O + zymosterol ester, yeast-specific -> H+ + Average fatty acid + zymosterol in the cytosol. zymosterol ester hydrolase, yeast-specific (EC 3.1.1.13), no gene assigned.
- H+ + NADPH + Lanosterol <-> NADP + 24,25-Dihydrolanosterol in the cytosol. lanosterol delta24-reductase (EC 1.3.1.72), no gene assigned.
- 2 H+ + 3 Oxygen + 3 NADPH + Lanosterol -> 4 H2O + 3 NADP + Formate + 4,4-dimethylcholesta-8,14,24-trienol in the cytosol. cytochrome P450 lanosterol 14-alpha-demethylase (NADP) (EC 1.14.13.70), no gene assigned.
- Average acyl-CoA + Lanosterol -> CoA + lanosterol ester, yeast-specific in the cytosol. Acyl-CoA:lanosterol acyltransferase, yeast-specific (EC 2.3.1.26), no gene assigned.
- H2O + lanosterol ester, yeast-specific -> H+ + Average fatty acid + Lanosterol in the cytosol. lanosterol ester hydrolase, yeast-specific (EC 3.1.1.13), no gene assigned.
- ATP + (R)-Mevalonate -> H+ + ADP + (R)-5-Phosphomevalonate in the cytosol. mevalonate kinase (atp) (EC 2.7.1.36), no gene assigned.
- H+ + Oxygen + Squalene + NADH -> H2O + (S)-2,3-Epoxysqualene + NAD+ in the endoplasmic Reticulum. Squalene epoxidase, endoplasmic reticular (NAD) (EC 1.14.99.7), no gene assigned.
- H+ + Oxygen + Squalene + NADPH -> H2O + (S)-2,3-Epoxysqualene + NADP in the endoplasmic Reticulum. Squalene epoxidase, endoplasmic reticular (NADP) (EC 1.14.99.7), no gene assigned.
- Average acyl-CoA + Ergosterol -> CoA + ergosterol ester, yeast-specific in the cytosol. Acyl-CoA:ergosterol acyltransferase, yeast-specific (EC 2.3.1.26), no gene assigned.
- H2O + ergosterol ester, yeast-specific -> H+ + Average fatty acid + Ergosterol in the cytosol. ergosterol ester hydrolase, yeast-specific (EC 3.1.1.13), no gene assigned.
- UDP-glucose + Ergosterol -> H+ + UDP + ergosterol 3-beta-D-glucoside in the cytosol. UDP-glucose:ergosterol glucosyltransferase (EC 2.4.1.173), no gene assigned.

Subsystem: Sterol Metabolism